# Arginine and proline metabolism - Rhodococcus sp. AH-ZY2
KEGG pathway rhoy00330
Organism: Rhodococcus sp. AH-ZY2 (Prokaryotes > Bacteria > Actinomycetota > Rhodococcus)
Projected from a reference pathway through KEGG orthologs, so not all of it need apply to this organism.
Class: Metabolism > Amino acid metabolism

Proline biosynthesis, glutamate => proline (module M00015, complete in this genome)
Step 1: L-Glutamate => L-Glutamyl 5-phosphate. ATP + L-Glutamate <=> ADP + L-Glutamyl 5-phosphate (R00239, EC 2.7.2.11). Catalysed by glutamate 5-kinase: proB (QNA09_08655).
Step 2: L-Glutamyl 5-phosphate => L-Glutamate 5-semialdehyde. L-Glutamate 5-semialdehyde + Orthophosphate + NADP+ <=> L-Glutamyl 5-phosphate + NADPH + H+ (R03313, EC 1.2.1.41). Catalysed by glutamate-5-semialdehyde dehydrogenase: QNA09_13890.
Step 3: L-Glutamate 5-semialdehyde <=> (S)-1-Pyrroline-5-carboxylate. L-Glutamate 5-semialdehyde <=> (S)-1-Pyrroline-5-carboxylate + H2O (R03314). Non-enzymatic.
Step 4: (S)-1-Pyrroline-5-carboxylate <=> L-Proline. L-Proline + NADP+ <=> (S)-1-Pyrroline-5-carboxylate + NADPH + H+ (R01251, EC 1.5.1.2). Catalysed by pyrroline-5-carboxylate reductase: proC (QNA09_16950).

Proline degradation, proline => glutamate (module M00970, complete in this genome)
Step 1: L-Proline => (S)-1-Pyrroline-5-carboxylate. L-Proline + Quinone <=> (S)-1-Pyrroline-5-carboxylate + Hydroquinone (R01253, EC 1.5.5.2). Catalysed by proline dehydrogenase: QNA09_06020.
Step 2: (S)-1-Pyrroline-5-carboxylate <=> L-Glutamate 5-semialdehyde. L-Glutamate 5-semialdehyde <=> (S)-1-Pyrroline-5-carboxylate + H2O (R03314). Non-enzymatic.
Step 3: L-Glutamate 5-semialdehyde => L-Glutamate. L-Glutamate 5-semialdehyde + NADP+ + H2O <=> L-Glutamate + NADPH + H+ (R13148, EC 1.2.1.88). Catalysed by 1-pyrroline-5-carboxylate dehydrogenase: pruA (QNA09_06015).

Further reactions
  N4-Acetylaminobutanal => 4-Acetamidobutanoate. N4-Acetylaminobutanal + NAD+ + H2O <=> 4-Acetamidobutanoate + NADH + H+ (R05050, EC 1.2.1.3). Catalysed by aldehyde dehydrogenase (NAD+): QNA09_02605, QNA09_03500, QNA09_07245, QNA09_12120, QNA09_19875, QNA09_21675, QNA09_21850.
  (S)-1-Pyrroline-5-carboxylate <=> L-Proline. L-Proline + NAD+ <=> (S)-1-Pyrroline-5-carboxylate + NADH + H+ (R01248, EC 1.5.1.2). Catalysed by pyrroline-5-carboxylate reductase: proC.
  4-Guanidinobutanamide => 4-Guanidinobutanoate. 4-Guanidinobutanamide + H2O <=> 4-Guanidinobutanoate + Ammonia (R03180, EC 3.5.1.4). Catalysed by amidase: QNA09_13695, QNA09_14150, QNA09_21595.
  Agmatine => N-Carbamoylputrescine. Agmatine + H2O <=> N-Carbamoylputrescine + Ammonia (R01416, EC 3.5.3.12). Catalysed by agmatine deiminase: QNA09_19185.
  N-Carbamoylputrescine => Putrescine. N-Carbamoylputrescine + H2O <=> Putrescine + CO2 + Ammonia (R01152, EC 3.5.1.53). Catalysed by N-carbamoylputrescine amidase: QNA09_07080, QNA09_19180.
  Putrescine => 4-Aminobutyraldehyde. Putrescine + Oxygen + H2O <=> 4-Aminobutyraldehyde + Ammonia + Hydrogen peroxide (R01151, EC 1.4.3.10). Catalysed by putrescine oxidase: QNA09_19155.
  4-Aminobutyraldehyde => 4-Aminobutanoate. 4-Aminobutyraldehyde + NADP+ + H2O <=> 4-Aminobutanoate + NADPH + H+ (R01986, EC 1.2.1.3). Catalysed by aldehyde dehydrogenase (NAD+): QNA09_02605, QNA09_03500, QNA09_07245, QNA09_12120, QNA09_19875, QNA09_21675, QNA09_21850.
  4-Aminobutyraldehyde => 4-Aminobutanoate. 4-Aminobutyraldehyde + NAD+ + H2O <=> 4-Aminobutanoate + NADH + H+ (R02549, EC 1.2.1.3). Catalysed by aldehyde dehydrogenase (NAD+): QNA09_02605, QNA09_03500, QNA09_07245, QNA09_12120, QNA09_19875, QNA09_21675, QNA09_21850.
  Putrescine => 4-Aminobutyraldehyde. Putrescine + 2-Oxoglutarate <=> 4-Aminobutyraldehyde + L-Glutamate (R01155, EC 2.6.1.82). Catalysed by putrescine aminotransferase: QNA09_01175.
  Putrescine => 4-Aminobutyraldehyde. Putrescine + Pyruvate <=> 4-Aminobutyraldehyde + L-Alanine (R08714, EC 2.6.1.113). Catalysed by putrescine---pyruvate transaminase: QNA09_09620.
  Creatinine => N-Methylhydantoin. Creatinine + H2O <=> N-Methylhydantoin + Ammonia (R02922, EC 3.5.4.21). Catalysed by cytosine/creatinine deaminase: QNA09_10305.
  N-Methylhydantoin <=> N-Carbamoylsarcosine. ATP + N-Methylhydantoin + 2 H2O <=> ADP + Orthophosphate + N-Carbamoylsarcosine (R03187, EC 3.5.2.14). Catalysed by N-methylhydantoinase A: QNA09_17835, QNA09_23210; N-methylhydantoinase B: QNA09_23205.
  L-Glutamate 5-semialdehyde => L-Glutamate. L-Glutamate 5-semialdehyde + NAD+ + H2O <=> L-Glutamate + NADH + H+ (R00245, EC 1.2.1.88). Catalysed by 1-pyrroline-5-carboxylate dehydrogenase: pruA.
  (S)-1-Pyrroline-5-carboxylate => L-Glutamate. (S)-1-Pyrroline-5-carboxylate + NAD+ + 2 H2O <=> L-Glutamate + NADH + H+ (R00707, EC 1.2.1.88). Catalysed by 1-pyrroline-5-carboxylate dehydrogenase: pruA.
  L-1-Pyrroline-3-hydroxy-5-carboxylate => Hydroxyproline. Hydroxyproline + NAD+ <=> L-1-Pyrroline-3-hydroxy-5-carboxylate + NADH + H+ (R03291, EC 1.5.1.2). Catalysed by pyrroline-5-carboxylate reductase: proC.
  L-1-Pyrroline-3-hydroxy-5-carboxylate => Hydroxyproline. Hydroxyproline + NADP+ <=> L-1-Pyrroline-3-hydroxy-5-carboxylate + NADPH + H+ (R03293, EC 1.5.1.2). Catalysed by pyrroline-5-carboxylate reductase: proC.
  L-4-Hydroxyglutamate semialdehyde => L-erythro-4-Hydroxyglutamate. L-erythro-4-Hydroxyglutamate + NADH + H+ <=> L-4-Hydroxyglutamate semialdehyde + NAD+ + H2O (R05051, EC 1.2.1.88). Catalysed by 1-pyrroline-5-carboxylate dehydrogenase: pruA.
  L-1-Pyrroline-3-hydroxy-5-carboxylate => L-erythro-4-Hydroxyglutamate. L-1-Pyrroline-3-hydroxy-5-carboxylate + NAD+ + 2 H2O <=> L-erythro-4-Hydroxyglutamate + NADH + H+ (R04444, EC 1.2.1.88). Catalysed by 1-pyrroline-5-carboxylate dehydrogenase: pruA.
  L-1-Pyrroline-3-hydroxy-5-carboxylate => L-erythro-4-Hydroxyglutamate. L-1-Pyrroline-3-hydroxy-5-carboxylate + NADP+ + 2 H2O <=> L-erythro-4-Hydroxyglutamate + NADPH + H+ (R04445, EC 1.2.1.88). Catalysed by 1-pyrroline-5-carboxylate dehydrogenase: pruA.
  Peptide => L-Proline. Peptide + H2O <=> L-Proline + Peptide (R00135, EC 3.4.11.5). Catalysed by proline iminopeptidase: pip (QNA09_13430).

Modules complete in this genome
  Proline biosynthesis, glutamate => proline (M00015)
  Proline degradation, proline => glutamate (M00970)
